One subsystem of MYb535 (Mvgnu/glyclact), a genome-scale metabolic model of an organism or community that the file does not name: 55 reactions and 30 genes.
The model file names no subsystems; reactions are grouped by the subsystem or pathway that their identifiers have in BiGG, VMH, KEGG or MetaCyc, so a group may be only a fragment of its pathway.

1. 1,4-alpha-D-glucan transport via diffusion (extracellular to periplasm) irreversible, EC 2.4.1.161
   1,4-alpha-D-glucan [extracellular space] → 1,4-alpha-D-glucan [periplasm]
   Genes: OHGILKNJ_02002

2. 2 5 diketo D gluconate transport via diffusion  extracellular to periplasm
   2,5-diketo-D-gluconate [extracellular space] ⇌ 2,5-diketo-D-gluconate [periplasm]

3. P-aminobenzoyl glutamate transport via diffusion (extracellular to periplasm)
   4-aminobenzoyl-glutamate [extracellular space] ⇌ 4-aminobenzoyl-glutamate [periplasm]
   Genes: OHGILKNJ_00818 or OHGILKNJ_02304 or OHGILKNJ_02927

4. 4-Hydroxybenzoate transport (extracellular)
   4-Hydroxybenzoate [extracellular space] ⇌ 4-Hydroxybenzoate [periplasm]
   Genes: OHGILKNJ_01109 or OHGILKNJ_01699

5. N-acetylneuraminate transport via diffusion (extracellular to periplasm)
   N-Acetylneuraminate [extracellular space] ⇌ N-Acetylneuraminate [periplasm]
   Genes: OHGILKNJ_00818 or OHGILKNJ_02927

6. Adenosine transport via diffusion (extracellular to periplasm)
   Adenosine [extracellular space] ⇌ Adenosine [periplasm]
   Genes: OHGILKNJ_00463

7. Ai2 transport, outer membrane
   (2R,4S)-2-methyl-2,3,3,4-tetrahydroxytetrahydrofuran [extracellular space] ⇌ (2R,4S)-2-methyl-2,3,3,4-tetrahydroxytetrahydrofuran [periplasm]
   Genes: OHGILKNJ_00818 or OHGILKNJ_02304 or OHGILKNJ_02927

8. Ampicilin transport  extracellular
   Ampicillin [extracellular space] ⇌ Ampicillin [periplasm]

9. Arsenate transporter (extracellular to periplasm)
   Arsenate [extracellular space] ⇌ Arsenate [periplasm]
   Genes: OHGILKNJ_01109 or OHGILKNJ_01699

10. Chloramphenicol transport via TolC system
   Chloramphenicol [periplasm] + H+ [periplasm] → Chloramphenicol [extracellular space] + H+ [cytosol]
   Genes: (OHGILKNJ_00612 and OHGILKNJ_02037 and OHGILKNJ_02439) or (OHGILKNJ_01238 and OHGILKNJ_01239 and OHGILKNJ_01240) or (OHGILKNJ_01900 and OHGILKNJ_01901 and OHGILKNJ_01902) or (OHGILKNJ_02037 and OHGILKNJ_02438 and OHGILKNJ_02439)

11. Co transport via diffusion (extracellular to periplasm)
   Carbon monoxide [extracellular space] ⇌ Carbon monoxide [periplasm]
   Genes: none (spontaneous)

12. Cupper transport via ton system  extracellular
   Copper [extracellular space] + H+ [periplasm] → Copper [periplasm] + H+ [cytosol]
   Genes: OHGILKNJ_02693

13. Deoxyadenosine transport via diffusion (extracellular to periplasm)
   Deoxyadenosine [extracellular space] ⇌ Deoxyadenosine [periplasm]
   Genes: OHGILKNJ_00463

14. Deoxycytidine transport via diffusion (extracellular to periplasm)
   Deoxycytidine [extracellular space] ⇌ Deoxycytidine [periplasm]
   Genes: OHGILKNJ_00463

15. Fatty acid (dodecanoate) transport via facilitated irreversible diffusion (extracellular to periplasm)
   Dodecanoate (n-C12:0) [extracellular space] → Dodecanoate (n-C12:0) [periplasm]
   Genes: OHGILKNJ_00709

16. Dimethyl sulfone transport via diffusion  extracellular to periplasm
   Dimethyl sulfone [extracellular space] ⇌ Dimethyl sulfone [periplasm]

17. Doxorubicin transport via TolC system
   Doxorubicin [periplasm] + H+ [periplasm] → Doxorubicin [extracellular space] + H+ [cytosol]
   Genes: (OHGILKNJ_00612 and OHGILKNJ_02037 and OHGILKNJ_02439) or (OHGILKNJ_02037 and OHGILKNJ_02438 and OHGILKNJ_02439)

18. Deoxyuridine transport via diffusion (extracellular to periplasm)
   Deoxyuridine [extracellular space] ⇌ Deoxyuridine [periplasm]
   Genes: OHGILKNJ_00463

19. FAD transport, outer membrane
   Flavin adenine dinucleotide oxidized [periplasm] ⇌ Flavin adenine dinucleotide oxidized [extracellular space]
   Genes: OHGILKNJ_00818 or OHGILKNJ_02304 or OHGILKNJ_02927

20. Ferric-dicitrate transport via ton system (extracellular)
   Fe(III)dicitrate [extracellular space] + H+ [periplasm] → Fe(III)dicitrate [periplasm] + H+ [cytosol]
   Genes: OHGILKNJ_02693 or (OHGILKNJ_02574 and OHGILKNJ_02693) or (OHGILKNJ_02066 and OHGILKNJ_02067 and OHGILKNJ_03887) or (OHGILKNJ_01140 and OHGILKNJ_01415 and OHGILKNJ_02067 and OHGILKNJ_02693)

21. Ferric 2,3-dihydroxybenzoylserine transport via ton system (extracellular)
   Ferric 2,3-dihydroxybenzoylserine [extracellular space] + H+ [periplasm] → Ferric 2,3-dihydroxybenzoylserine [periplasm] + H+ [cytosol]
   Genes: (OHGILKNJ_01140 and OHGILKNJ_02067 and OHGILKNJ_02693) or (OHGILKNJ_02066 and OHGILKNJ_02067 and OHGILKNJ_03887)

22. Fe-enterobactin transport via ton system (extracellular)
   Fe-enterobactin [extracellular space] + H+ [periplasm] → Fe-enterobactin [periplasm] + H+ [cytosol]
   Genes: (OHGILKNJ_01139 and OHGILKNJ_02693) or (OHGILKNJ_01140 and OHGILKNJ_02067 and OHGILKNJ_02693) or (OHGILKNJ_02066 and OHGILKNJ_02067 and OHGILKNJ_03887)

23. Ferroxamine transport via ton system (extracellular)
   Generic ferrioxamine-Fe-III [extracellular space] + H+ [periplasm] → Generic ferrioxamine-Fe-III [periplasm] + H+ [cytosol]
   Genes: (OHGILKNJ_02693 and OHGILKNJ_03323) or (OHGILKNJ_01140 and OHGILKNJ_02067 and OHGILKNJ_02693) or (OHGILKNJ_02066 and OHGILKNJ_02067 and OHGILKNJ_03252 and OHGILKNJ_03887) or (OHGILKNJ_02066 and OHGILKNJ_02067 and OHGILKNJ_03887 and OHGILKNJ_04487)

24. FMN transport, outer membrane
   FMN C17H19N4O9P [periplasm] ⇌ FMN C17H19N4O9P [extracellular space]
   Genes: OHGILKNJ_00818 or OHGILKNJ_02304 or OHGILKNJ_02927

25. Fusidic acid transport via TolC system
   Fusidic acid [periplasm] + H+ [periplasm] → Fusidic acid [extracellular space] + H+ [cytosol]
   Genes: (OHGILKNJ_00612 and OHGILKNJ_02037 and OHGILKNJ_02439) or (OHGILKNJ_02037 and OHGILKNJ_02438 and OHGILKNJ_02439)

26. Guanine transport via diffusion (extracellular to periplasm)
   Guanine [extracellular space] ⇌ Guanine [periplasm]
   Genes: OHGILKNJ_00463 or OHGILKNJ_01109 or OHGILKNJ_01699

27. Hexadecanoate transport via facilitated irreversible diffusion (extracellular to periplasm)
   Hexadecanoate (n-C16:0) [extracellular space] → Hexadecanoate (n-C16:0) [periplasm]
   Genes: OHGILKNJ_00709

28. Hexadecenoate transport via facilitated irreversible diffusion (extracellular to periplasm)
   Hexadecenoate (n-C16:1) [extracellular space] → Hexadecenoate (n-C16:1) [periplasm]
   Genes: OHGILKNJ_00709

29. Indole 3 acetate transport  exterior
   Indole 3 acetate [periplasm] ⇌ Indole 3 acetate [extracellular space]

30. Inosine transport via diffusion (extracellular to periplasm)
   Inosine [extracellular space] ⇌ Inosine [periplasm]
   Genes: OHGILKNJ_00463

31. Maltohexaose transport via diffusion (extracellular to periplasm) irreversible
   Maltohexaose [extracellular space] → Maltohexaose [periplasm]
   Genes: OHGILKNJ_02002

32. MaltopentaoseMaltotriose transport via diffusion (extracellular to periplasm) irreversible
   Maltopentaose [extracellular space] → Maltopentaose [periplasm]
   Genes: OHGILKNJ_02002

33. Maltotriose transport via diffusion (extracellular to periplasm) irreversible
   Maltotriose [extracellular space] → Maltotriose [periplasm]
   Genes: OHGILKNJ_02002

34. MaltotetraoseMaltotriose transport via diffusion (extracellular to periplasm) irreversible
   Maltotetraose [extracellular space] → Maltotetraose [periplasm]
   Genes: OHGILKNJ_02002

35. MaltoseMaltotriose transport via diffusion (extracellular to periplasm) irreversible
   Maltose [extracellular space] → Maltose [periplasm]
   Genes: OHGILKNJ_02002

36. 1-O-methyl-Beta-D-glucuronate via diffusion (extracellular)
   1-O-methyl-Beta-D-glucuronate [extracellular space] ⇌ 1-O-methyl-Beta-D-glucuronate [periplasm]
   Genes: OHGILKNJ_00818 or OHGILKNJ_02304 or OHGILKNJ_02927

37. M xylene  outer membrane porin transport
   M-Xylene [extracellular space] ⇌ M-Xylene [periplasm]

38. Nitrogen exchange, diffusion (extra-organism to periplasm)
   Nitrogen [extracellular space] ⇌ Nitrogen [periplasm]
   Genes: OHGILKNJ_01109 or OHGILKNJ_01699

39. Octadecanoate transport via facilitated irreversible diffusion (extracellular to periplasm)
   Octadecanoate (n-C18:0) [extracellular space] → Octadecanoate (n-C18:0) [periplasm]
   Genes: OHGILKNJ_00709

40. Octadecenoate (n-C18:1) transport via facilitated irreversible diffusion (extracellular to periplasm)
   Octadecenoate (n-C18:1) [extracellular space] → Octadecenoate (n-C18:1) [periplasm]
   Genes: OHGILKNJ_00709

41. Oxalate:Formate antiporter (extracellular to periplasm)
   Oxalate [extracellular space] ⇌ Oxalate [periplasm]
   Genes: OHGILKNJ_01109 or OHGILKNJ_01699

42. Pentasulfonate transport via diffusion  extracellular to periplasm
   Pentanesulfonate [extracellular space] ⇌ Pentanesulfonate [periplasm]

43. Heme ton dependend transport system  extracellular to periplasm
   H+ [periplasm] + Protoheme [extracellular space] → H+ [cytosol] + Protoheme [periplasm]
   Genes: OHGILKNJ_02693 and OHGILKNJ_03759

44. Pentanoate transport via diffusion (extracellular to periplasm)
   Pentanoate [extracellular space] ⇌ Pentanoate [periplasm]
   Genes: OHGILKNJ_01109 or OHGILKNJ_01699

45. P xylene  outer membrane porin transport
   P-methyltoluene [extracellular space] ⇌ P-methyltoluene [periplasm]

46. R 3 Hydroxy acid transport diffusion C101  extracellular to periplasm
   3 Hydroxy 4Z decenic acid [periplasm] ⇌ 3 Hydroxy 4Z decenic acid [extracellular space]

47. Siroheme ton dependend transport system  extracellular to periplasm
   H+ [periplasm] + Siroheme [extracellular space] → H+ [cytosol] + Siroheme [periplasm]
   Genes: OHGILKNJ_02693 and OHGILKNJ_03759

48. Trinitrotoluene transport via diffusion  extracellular to periplasm  irreversible
   2 4 6 Trinitrotoluene [extracellular space] → 2 4 6 Trinitrotoluene [periplasm]

49. Toluene  outer membrane porin transport
   Toluene [extracellular space] ⇌ Toluene [periplasm]
   Genes: OHGILKNJ_01109 or OHGILKNJ_01699

50. Tetradecanoate transport via facilitated irreversible diffusion (extracellular to periplasm)
   Tetradecanoate (n-C14:0) [extracellular space] → Tetradecanoate (n-C14:0) [periplasm]
   Genes: OHGILKNJ_00709

51. Tetradecenoate transport via facilitated irreversible diffusion (extracellular to periplasm)
   Tetradecenoate (n-C14:1) [extracellular space] → Tetradecenoate (n-C14:1) [periplasm]
   Genes: OHGILKNJ_00709

52. Tetracycline transport via TolC system
   H+ [periplasm] + Tetracycline [periplasm] → H+ [cytosol] + Tetracycline [extracellular space]
   Genes: (OHGILKNJ_00612 and OHGILKNJ_02037 and OHGILKNJ_02439) or (OHGILKNJ_01238 and OHGILKNJ_01239 and OHGILKNJ_01240) or (OHGILKNJ_01900 and OHGILKNJ_01901 and OHGILKNJ_01902) or (OHGILKNJ_02037 and OHGILKNJ_02438 and OHGILKNJ_02439)

53. Uridine transport via diffusion (extracellular to periplasm)
   Uridine [extracellular space] ⇌ Uridine [periplasm]
   Genes: OHGILKNJ_00463

54. Novobiocin transport via diffusion (extracellular to periplasm)
   Novobiocin [extracellular space] ⇌ Novobiocin [periplasm]
   Genes: none (spontaneous)

55. Novobiocin transport via TolC system
   H+ [periplasm] + Novobiocin [periplasm] → H+ [cytosol] + Novobiocin [extracellular space]
   Genes: (OHGILKNJ_00612 and OHGILKNJ_02037 and OHGILKNJ_02439) or (OHGILKNJ_02037 and OHGILKNJ_02438 and OHGILKNJ_02439)

Genes: OHGILKNJ_02002, OHGILKNJ_00818, OHGILKNJ_02304, OHGILKNJ_02927, OHGILKNJ_01109, OHGILKNJ_01699, OHGILKNJ_00463, OHGILKNJ_00612, OHGILKNJ_02037, OHGILKNJ_02439, OHGILKNJ_01238, OHGILKNJ_01239, OHGILKNJ_01240, OHGILKNJ_01900, OHGILKNJ_01901, OHGILKNJ_01902, OHGILKNJ_02438, OHGILKNJ_02693, OHGILKNJ_00709, OHGILKNJ_02574, OHGILKNJ_02066, OHGILKNJ_02067, OHGILKNJ_03887, OHGILKNJ_01140, OHGILKNJ_01415, OHGILKNJ_01139, OHGILKNJ_03323, OHGILKNJ_03252, OHGILKNJ_04487, OHGILKNJ_03759

Subsystem: Transport, Outer Membrane